Pyruvate metabolism in an organism or community that the file does not name
Subsystem of TobliquusAS611_SEED_model (emilpaulitz/PCM), a genome-scale metabolic model of an organism or community that the file does not name. It holds 6 reactions and 8 genes.
The model file names no subsystems; reactions are grouped by the subsystem or pathway that their identifiers have in BiGG, VMH, KEGG or MetaCyc, so a group may be only a fragment of its pathway.

- NAD + L-Malate → NADH + CO2 + Pyruvate in the mitochondria_0. S malate NAD plus oxidoreductase decarboxylating m0 (EC 1.1.1.38, 1.1.1.39), encoded by KAF8072739.1 or KAF6260946.1.
- NADP + L-Malate → NADPH + CO2 + Pyruvate in the stroma_0. (S)-Malate:NADP+ oxidoreductase(oxaloacetate-decarboxylating) (EC 1.1.1.40), encoded by WOXY01000223.1 or WOXY01000124.1 or WOXY01000707.1.
- ATP + Phosphate + Pyruvate → PPi + AMP + Phosphoenolpyruvate + 2 H+ in the stroma_0. ATP pyruvate phosphate phosphotransferase d0 (EC 2.7.9.1), encoded by WOXY01001812.1.
- H2O + Acetyl-CoA + Glyoxalate → CoA + H+ + L-Malate in the cytosol_0. acetyl CoA glyoxylate C acetyltransferase thioester hydrolysing carboxymethyl forming (EC 2.3.3.9, 4.1.3.2), encoded by KAF8057130.1 or KAF6257907.1.
- NADP + L-Malate → NADPH + CO2 + Pyruvate in the cytosol_0. (S)-Malate:NADP+ oxidoreductase(oxaloacetate-decarboxylating) (EC 1.1.1.40), encoded by WOXY01000707.1 or WOXY01000124.1 or WOXY01000223.1.
- H2O + ATP + Pyruvate → Phosphate + AMP + Phosphoenolpyruvate + 3 H+ in the cytosol_0. ATP:pyruvate,water phosphotransferase (EC 2.7.9.2), encoded by unknown gene.